Model Exported from COBRA Toolbox (emilpaulitz/PCM): MetaCyc:pentose phosphate pathway (non-oxidative branch) I
Organism: Arabidopsis thaliana
3 reactions and 4 genes.

1. D-Ribulose-5-phosphate 3-epimerase, EC 5.1.3.1
   Ribulose 5-phosphate <-> Xylulose 5-phosphate  (chloroplast)
   Genes: GH714_021594 or lcl_JAAGAX010000006.1_prot_KAF2311300.1_881

2. D-Fructose 6-phosphate:D-glyceraldehyde-3-phosphate glycolaldehyde transferase, EC 2.2.1.1
   D-Fructose 6-phosphate + Glyceraldehyde 3-phosphate <-> 2 H+, proton + Xylulose 5-phosphate + Erythrose 4-phosphate  (chloroplast)

3. sedoheptulose-7-phosphate:D-glyceraldehyde-3-phosphate glyceronetransferase, EC 2.2.1.2
   2 H+, proton + Glyceraldehyde 3-phosphate + Sedoheptulose 7-phosphate <-> D-Fructose 6-phosphate + Erythrose 4-phosphate  (chloroplast)
   Genes: lcl_JAAGAX010000008.1_prot_KAF2307420.1_286 or lcl_JAAGAX010000016.1_prot_KAF2288378.1_1581